Cell wall biosynthesis in Escherichia coli DEC4F
Subsystem of AGORA2 Escherichia coli DEC4F, a genome-scale metabolic model of Escherichia coli DEC4F, version 2.01. It holds 39 reactions and 37 genes.

- CMP + 2 proton + Plasmenylethanolamine <=> 1-Alkenyl-2-acylglycerol + CDP-ethanolamine(1-) in the cytosol. R07384, encoded by WP_000964134.1 or BC56_RS01295.
- Ethanolamine => Acetaldehyde + Ammonium in the cytosol. Ethanolamine ammonia-lyase (EC 4.3.1.7), encoded by (WP_000769961.1 or BC56_RS10745) or (BC56_RS10750 or WP_000372370.1) or (BC56_RS18020 or WP_000423729.1).
- Ethanolamine + hydrogenphosphate => (2-Aminoethyl)phosphonate + Hydrogen peroxide in the cytosol. Ethanolamine phosphorylase (EC 4.99.1.-), encoded by BC56_RS06760.
- Acetyl-CoA + D-Glucosamine 1-phosphate => N-Acetyl-D-glucosamine 1-phosphate + Coenzyme A + proton in the cytosol. glucosamine-1-phosphate N-acetyltransferase (EC 2.3.1.157), encoded by 868154.3.4529_5_4.peg.
- ATP + Ammonium + Undecaprenyl-diphospho-N-acetylmuramoyl-(N-acetylglucosamine)-L-alanyl-D-glutamyl-L-lysyl-D-alanyl-D-alanine => ADP + proton + hydrogenphosphate + Undecaprenyl-diphospho-N-acetylmuramoyl-(N-acetylglucosamine)-L-alanyl-D-glutaminyl-L-lysyl-D-alanyl-D-alanine in the cytosol. glutamine synthetase (uaaAgld) (EC 6.3.1.2), encoded by BC56_RS04380.
- 3-hydroxyadipyl-CoA + Nicotinamide adenine dinucleotide => 2 proton + Nicotinamide adenine dinucleotide - reduced + 3-Oxoadipyl-CoA in the cytosol. 3-hydroxybutyryl-CoA dehydrogenase (EC 1.1.1.157), no gene assigned.
- Glycerol 3-phosphate + fa6coa,Iso-C16:0 CoA Isohexadecanoyl-CoA <=> 1-hexadecanoyl-sn-glycerol 3-phosphate + Coenzyme A in the cytosol. Hexadecanoyl(palmitoyl)-glycerol-3-phosphate O-acyltransferase, encoded by (BC56_RS03390 or WP_001272796.1) or (BC56_RS18555 and BC56_RS07955).
- D-Glucosamine 1-phosphate <=> D-Glucosamine 6-phosphate in the cytosol. phosphoglucosamine mutase (EC 5.4.2.10), encoded by 868154.3.3916_3.peg.
- Glycerol 3-phosphate + Stearoyl-CoA (n-C18:0CoA) => 1-octadecanoyl-sn-glycerol 3-phosphate + Coenzyme A in the cytosol. Stearoyl-glycerol-3-phosphate O-acyltransferase, encoded by (BC56_RS03390 or WP_001272796.1) or (BC56_RS07955 and BC56_RS18555).
- Glycerol 3-phosphate + Tetradecanoyl-CoA (n-C14:0CoA) <=> 1-tetradecanoyl-sn-glycerol 3-phosphate + Coenzyme A in the cytosol. Tetradecanoyl-CoA(myristoyl)-glycerol-3-phosphate O-acyltransferase, encoded by (WP_001272796.1 or BC56_RS03390) or (BC56_RS07955 and BC56_RS18555).
- dTDP-4-dehydro-6-deoxy-alpha-D-glucose(2-) + L-glutamate => 2-Oxoglutarate + dTDP-4-amino-4,6-dideoxy-D-galactose in the cytosol. dTDP-4-amino-4,6-dideoxy-D-glucose transaminase (EC 2.6.1.59), encoded by BC56_RS00815.
- Acetyl-CoA + dTDP-4-amino-4,6-dideoxy-D-galactose => Coenzyme A + dTDP-4-acetamido-4,6-dideoxy-D-galactose + proton in the cytosol. dTDP-4-amino-4,6-dideoxy-D-glucose acetyltransferase (EC 2.3.1.210), encoded by BC56_RS00820.
- dTDP-4-dehydro-6-deoxy-alpha-D-glucose(2-) => dTDP-4-dehydro-6-deoxy-L-mannose(2-) in the cytosol. DTDP-4-Dehydrorhamnose 3, 5-Epimerase (EC 5.1.3.13), no gene assigned.
- Myristoyllipoteichoic acid (n=24), linked, unsubstituted + 24 UDP-N-acetyl-alpha-D-glucosamine(2-) <=> 24 proton + Myristoyllipoteichoic acid (n=24), linked, N-acetyl-D-glucosamine + 24 UDP in the cytosol. myristoyl-lipoteichoic acid synthesis (n=24), linked, N-acetylglucosamine substituted (EC 2.7.8.-), encoded by BC56_RS00850.
- Palmitoyllipoteichoic acid (n=24), linked, unsubstituted + 24 UDP-N-acetyl-alpha-D-glucosamine(2-) <=> 24 proton + Palmitoyllipoteichoic acid (n=24), linked, N-acetyl-D-glucosamine + 24 UDP in the cytosol. palmitoyl-lipoteichoic acid synthesis (n=24), linked, N-acetylglucosamine substituted (EC 2.7.8.-), encoded by BC56_RS00850.
- Stearoyllipoteichoic acid (n=24), linked, unsubstituted + 24 UDP-N-acetyl-alpha-D-glucosamine(2-) <=> 24 proton + Stearoyllipoteichoic acid (n=24), linked, N-acetyl-D-glucosamine + 24 UDP in the cytosol. stearoyl-lipoteichoic acid synthesis (n=24), linked, N-acetylglucosamine substituted (EC 2.7.8.-), encoded by BC56_RS00850.
- Anteisopentadecanoyllipoteichoic acid (n=24), linked, unsubstituted + 24 UDP-N-acetyl-alpha-D-glucosamine(2-) <=> Anteisopentadecanoyllipoteichoic acid (n=24), linked, N-acetyl-D-glucosamine + 24 proton + 24 UDP in the cytosol. anteisopentadecanoyl-lipoteichoic acid synthesis (n=24), linked, N-acetylglucosamine substituted (EC 2.7.8.-), encoded by BC56_RS00850.
- Anteisoheptadecanoyllipoteichoic acid (n=24), linked, unsubstituted + 24 UDP-N-acetyl-alpha-D-glucosamine(2-) <=> Anteisoheptadecanoyllipoteichoic acid (n=24), linked, N-acetyl-D-glucosamine + 24 proton + 24 UDP in the cytosol. anteisoheptadecanoyl-lipoteichoic acid synthesis (n=24), linked, N-acetylglucosamine substituted (EC 2.7.8.-), encoded by BC56_RS00850.
- Isotetradecanoyllipoteichoic acid (n=24), linked, unsubstituted + 24 UDP-N-acetyl-alpha-D-glucosamine(2-) <=> 24 proton + Isotetradecanoyllipoteichoic acid (n=24), linked, N-acetyl-D-glucosamine + 24 UDP in the cytosol. isotetradecanoyl-lipoteichoic acid synthesis (n=24), linked, N-acetylglucosamine substituted (EC 2.7.8.-), encoded by BC56_RS00850.
- Isopentadecanoyllipoteichoic acid (n=24), linked, unsubstituted + 24 UDP-N-acetyl-alpha-D-glucosamine(2-) <=> 24 proton + Isopentadecanoyllipoteichoic acid (n=24), linked, N-acetyl-D-glucosamine + 24 UDP in the cytosol. isopentadecanoyl-lipoteichoic acid synthesis (n=24), linked, N-acetylglucosamine substituted (EC 2.7.8.-), encoded by BC56_RS00850.
- Isohexadecanoyllipoteichoic acid (n=24), linked, unsubstituted + 24 UDP-N-acetyl-alpha-D-glucosamine(2-) <=> 24 proton + Isohexadecanoyllipoteichoic acid (n=24), linked, N-acetyl-D-glucosamine + 24 UDP in the cytosol. isohexadecanoyl-lipoteichoic acid synthesis (n=24), linked, N-acetylglucosamine substituted (EC 2.7.8.-), encoded by BC56_RS00850.
- Isoheptadecanoyllipoteichoic acid (n=24), linked, unsubstituted + 24 UDP-N-acetyl-alpha-D-glucosamine(2-) <=> 24 proton + Isoheptadecanoyllipoteichoic acid (n=24), linked, N-acetyl-D-glucosamine + 24 UDP in the cytosol. isoheptadecanoyl-lipoteichoic acid synthesis (n=24), linked, N-acetylglucosamine substituted (EC 2.7.8.-), encoded by BC56_RS00850.
- proton + Nicotinamide adenine dinucleotide phosphate - reduced + UDP-N-acetyl-3-O-(1-carboxyvinyl)-D-glucosamine => Nicotinamide adenine dinucleotide phosphate + UDP-N-acetylmuramate in the cytosol. UDP-N-acetylenolpyruvoylglucosamine reductase (EC 1.1.1.158), encoded by BC56_RS04510 or WP_001016661.1.
- L-alanine + ATP + UDP-N-acetylmuramate => ADP + proton + hydrogenphosphate + UDP-N-acetylmuramoyl-L-alanine in the cytosol. UDP-N-acetylmuramoyl-L-alanine synthetase (EC 6.3.2.8), encoded by BC56_RS01275 or (WP_000044849.1 or WP_000919231.1).
- ATP + D-Glutamate + UDP-N-acetylmuramoyl-L-alanine => ADP + proton + hydrogenphosphate + UDP-N-acetylmuramoyl-L-alanyl-D-glutamate in the cytosol. UDP-N-acetylmuramoyl-L-alanyl-D-glutamate synthetase (EC 6.3.2.9), encoded by BC56_RS01290.
- ATP + L-lysine + UDP-N-acetylmuramoyl-L-alanyl-D-glutamate <=> ADP + proton + hydrogenphosphate + UDP-N-acetylmuramoyl-L-alanyl-alpha-D-glutamyl-L-lysine in the cytosol. UDP-N-acetylmuramoyl-L-alanyl-D-glutamate:L-lysine ligase, encoded by WP_000192748.1 or BC56_RS08670.
- meso-2,6-Diaminoheptanedioate + ATP + UDP-N-acetylmuramoyl-L-alanyl-D-glutamate => ADP + proton + hydrogenphosphate + UDP-N-acetylmuramoyl-L-alanyl-D-gamma-glutamyl-meso-2,6-diaminopimelate in the cytosol. UDP-N-acetylmuramoyl-L-alanyl-D-glutamyl-meso-2,6-diaminopimelate synthetase (EC 6.3.2.13), encoded by BC56_RS01305.
- D-Alanyl-D-alanine + ATP + UDP-N-acetylmuramoyl-L-alanyl-D-gamma-glutamyl-meso-2,6-diaminopimelate => ADP + proton + hydrogenphosphate + UDP-N-acetylmuramoyl-L-alanyl-D-glutamyl-meso-2,6-diaminopimeloyl-D-alanyl-D-alanine in the cytosol. UDP-N-acetylmuramoyl-L-alanyl-D-glutamyl-meso-2,6-diaminopimeloyl-D-alanyl-D-alanine synthetase (EC 6.3.2.15), no gene assigned.
- Undecaprenyl phosphate + UDP-N-acetylmuramoyl-L-alanyl-D-glutamyl-meso-2,6-diaminopimeloyl-D-alanyl-D-alanine => Undecaprenyl-diphospho-N-acetylmuramoyl-L-alanyl-D-glutamyl-meso-2,6-diaminopimeloyl-D-alanyl-D-alanine + UMP in the cytosol. phospho-N-acetylmuramoyl-pentapeptide-transferase (meso-2,6-diaminopimelate) (EC 2.7.8.13), encoded by WP_000964134.1 or BC56_RS01295.
- UDP-N-acetyl-alpha-D-glucosamine(2-) + Undecaprenyl-diphospho-N-acetylmuramoyl-L-alanyl-D-glutamyl-meso-2,6-diaminopimeloyl-D-alanyl-D-alanine => proton + Undecaprenyl-diphospho-N-acetylmuramoyl-(N-acetylglucosamine)-L-ala-D-glu-meso-2,6-diaminopimeloyl-D-ala-D-ala + UDP in the cytosol. UDP-N-acetylglucosamine-N-acetylmuramyl-(pentapeptide)pyrophosphoryl-undecaprenol N-acetylglucosamine transferase (EC 2.4.1.227), encoded by BC56_RS01280 or WP_001275836.1.
- ATP + Ammonium + Undecaprenyl-diphospho-N-acetylmuramoyl-(N-acetylglucosamine)-L-ala-D-glu-meso-2,6-diaminopimeloyl-D-ala-D-ala => ADP + proton + hydrogenphosphate + Undecaprenyl-diphospho-N-acetylmuramoyl-(N-acetylglucosamine)-L-alanyl-D-glutaminyl-meso-2,6-diaminopimeloyl-D-alanyl-D-alanine in the cytosol. glutamine synthetase (uaagmda) (EC 6.3.1.2), encoded by BC56_RS04380.
- Peptidoglycan polymer (n-1 subunits) + proton + Undecaprenyl-diphospho-N-acetylmuramoyl-(N-acetylglucosamine)-L-ala-D-glu-meso-2,6-diaminopimeloyl-D-ala-D-ala => Peptidoglycan polymer (n subunits) + Carbon dioxide + Undecaprenyl diphosphate in the cytosol. Peptidoglycan subunit synthesis, encoded by BC56_RS00005 or BC56_RS06665.
- Water + Undecaprenyl diphosphate => proton + hydrogenphosphate + Undecaprenyl phosphate in the cytosol. undecaprenyl-diphosphatase (EC 3.6.1.27), encoded by WP_001301859.1 or WP_001281927.1 or BC56_RS07965.
- UDP-N-acetyl-alpha-D-glucosamine(2-) + Undecaprenyl phosphate => UMP + Undecaprenyl diphospho N-acetyl-glucosamine in the cytosol. UDP-N-acetylglucosamine:undecaprenylphosphate N-acetylglucosamine -1-phosphate transferase (EC 2.7.8.33), encoded by BC56_RS00850.
- UDP-N-acetylmuramoyl-L-alanyl-gamma-D-glutamyl-L-lysyl-D-alanyl-D-alanine + Undecaprenyl phosphate => Undecaprenyl-diphospho-N-acetylmuramoyl-L-alanyl-gamma-D-glutamyl-L-lysyl-D-alanyl-D-alanine + UMP in the cytosol. phospho-N-acetylmuramoyl-pentapeptide-transferase (gamma-glutamate) (EC 2.7.8.13), encoded by WP_000964134.1 or BC56_RS01295.
- Undecaprenyl-diphospho-N-acetylmuramoyl-L-alanyl-gamma-D-glutamyl-L-lysyl-D-alanyl-D-alanine + UDP-N-acetyl-alpha-D-glucosamine(2-) => proton + Undecaprenyl-diphospho-N-acetylmuramoyl-(N-acetylglucosamine)-L-alanyl-gamma-D-glutamyl-L-lysyl-D-alanyl-D-alanine + UDP in the cytosol. UDP-N-acetylglucosamine-N-acetylmuramyl-(pentapeptide)pyrophosphoryl-undecaprenol N-acetylglucosamine transferase (EC 2.4.1.227), encoded by BC56_RS01280 or WP_001275836.1.
- ATP + Ammonium + Undecaprenyl-diphospho-N-acetylmuramoyl-(N-acetylglucosamine)-L-alanyl-gamma-D-glutamyl-L-lysyl-D-alanyl-D-alanine => ADP + proton + hydrogenphosphate + Undecaprenyl-diphospho-N-acetylmuramoyl-(N-acetylglucosamine)-L-alanyl-D-isoglutaminyl-L-lysyl-D-alanyl-D-alanine in the cytosol. glutamine synthetase (uaaGgla) (EC 6.3.1.2), encoded by BC56_RS04380.
- Farnesyl diphosphate + 8 Isopentenyl diphosphate => 8 Diphosphate + Undecaprenyl diphosphate in the cytosol. Undecaprenyl diphosphate synthase (EC 2.5.1.31), encoded by BC56_RS00115.
- 2-Octaprenyl-6-methoxy-1,4-benzoquinone + S-Adenosyl-L-methionine => 2-Octaprenyl-3-methyl-6-methoxy-1,4-benzoquinone + S-Adenosyl-L-homocysteine + proton in the cytosol. URFGTT (EC 2.1.1.-), encoded by 868154.3.5383_13.peg.